Pathway: Biosynthesis of secondary metabolites - Endozoicomonas montiporae (part 2 of 3)
KEGG pathway emp01110
Organism: Endozoicomonas montiporae (Prokaryotes > Bacteria > other Gammaproteobacteria > Endozoicomonas)
Derived from the reference map by orthology, which does not show that the pathway is active here.

[Riboflavin biosynthesis, plants and bacteria, GTP => riboflavin/FMN/FAD (module M00125, partly present)]
3) 5-Amino-6-(5'-phosphoribosylamino)uracil <=> 5-Amino-6-(5'-phospho-D-ribitylamino)uracil. 5-Amino-6-(5'-phospho-D-ribitylamino)uracil + NADP+ <=> 5-Amino-6-(5'-phosphoribosylamino)uracil + NADPH + H+ (R03458, EC 1.1.1.193). Catalysed by diaminohydroxyphosphoribosylaminopyrimidine deaminase / 5-amino-6-(5-phosphoribosylamino)uracil reductase: ribD.
4) 5-Amino-6-(5'-phospho-D-ribitylamino)uracil <=> 5-Amino-6-(1-D-ribitylamino)uracil. Reaction R07280. No gene is listed for this step.
5) New starting compound: D-Ribulose 5-phosphate <=> L-3,4-Dihydroxybutan-2-one 4-phosphate. D-Ribulose 5-phosphate <=> L-3,4-Dihydroxybutan-2-one 4-phosphate + Formate (R07281, EC 4.1.99.12). Catalysed by 3,4-dihydroxy 2-butanone 4-phosphate synthase: ribB (EZMO1_0964); 3,4-dihydroxy 2-butanone 4-phosphate synthase / GTP cyclohydrolase II: ribBA.
6) 5-Amino-6-(1-D-ribitylamino)uracil + L-3,4-Dihydroxybutan-2-one 4-phosphate <=> 6,7-Dimethyl-8-(D-ribityl)lumazine. 5-Amino-6-(1-D-ribitylamino)uracil + L-3,4-Dihydroxybutan-2-one 4-phosphate <=> 6,7-Dimethyl-8-(D-ribityl)lumazine + 2 H2O + Orthophosphate (R04457, EC 2.5.1.78). Catalysed by 6,7-dimethyl-8-ribityllumazine synthase: ribH (EZMO1_4394).
7) 6,7-Dimethyl-8-(D-ribityl)lumazine <=> Riboflavin. 2 6,7-Dimethyl-8-(D-ribityl)lumazine <=> Riboflavin + 5-Amino-6-(1-D-ribitylamino)uracil (R00066, EC 2.5.1.9). Catalysed by riboflavin synthase: ribE (EZMO1_2759), ribE1 (EZMO1_4396).
8) Riboflavin <=> FMN. ATP + Riboflavin <=> ADP + FMN (R00549, EC 2.7.1.26). Catalysed by riboflavin kinase / FMN adenylyltransferase: ribF (EZMO1_1530).
9) FMN <=> FAD. ATP + FMN <=> Diphosphate + FAD (R00161, EC 2.7.7.2). Catalysed by riboflavin kinase / FMN adenylyltransferase: ribF.

[Photorespiration (module M00532, partly present)]
1) D-Ribulose 1,5-bisphosphate <=> 2-Phosphoglycolate + 3-Phospho-D-glycerate. Reaction R03140. No gene is listed for this step.
2) 2-Phosphoglycolate <=> Glycolate. 2-Phosphoglycolate + H2O <=> Glycolate + Orthophosphate (R01334, EC 3.1.3.18). Catalysed by phosphoglycolate phosphatase: gph1 (EZMO1_1646), gph3 (EZMO1_2987), gph4 (EZMO1_3677).
3) Glycolate + Oxygen <=> Glyoxylate + Hydrogen peroxide. Reaction R00475. No gene is listed for this step.
4) Hydrogen peroxide <=> Oxygen. 2 Hydrogen peroxide <=> Oxygen + 2 H2O (R00009, EC 1.11.1.6). Catalysed by catalase: katE (EZMO1_0953).
5) From the product of step 3: Glyoxylate + L-Glutamate <=> 2-Oxoglutarate + Glycine. Glycine + 2-Oxoglutarate <=> Glyoxylate + L-Glutamate (R00372, EC 2.6.1.44). Catalysed by alanine-glyoxylate transaminase / serine-glyoxylate transaminase / serine-pyruvate transaminase: spyA (EZMO1_3033).
- Alternative to step 5: Glyoxylate => Glycine. L-Alanine + Glyoxylate <=> Pyruvate + Glycine (R00369, EC 2.6.1.44). Catalysed by alanine-glyoxylate transaminase / serine-glyoxylate transaminase / serine-pyruvate transaminase: spyA.
6) Glycine <=> L-Serine. 5,10-Methylenetetrahydrofolate + Glycine + H2O <=> Tetrahydrofolate + L-Serine (R00945, EC 2.1.2.1). Catalysed by glycine hydroxymethyltransferase: glyA (EZMO1_4399).
7) L-Serine + Glyoxylate <=> Hydroxypyruvate + Glycine (R00588, EC 2.6.1.45). Catalysed by alanine-glyoxylate transaminase / serine-glyoxylate transaminase / serine-pyruvate transaminase: spyA.
8) Hydroxypyruvate <=> D-Glycerate. D-Glycerate + NAD+ <=> Hydroxypyruvate + NADH + H+ (R01388, EC 1.1.1.29, 1.1.1.81). Catalysed by glycerate dehydrogenase: hprA (EZMO1_0511); glyoxylate/hydroxypyruvate reductase: ghrA (EZMO1_4863). Alternatively: D-Glycerate + NADP+ <=> Hydroxypyruvate + NADPH + H+ (R01392, EC 1.1.1.79, 1.1.1.81). Catalysed by glyoxylate/hydroxypyruvate reductase: ghrA.
9) D-Glycerate <=> 3-Phospho-D-glycerate. Reaction R01514. No gene is listed for this step.
10) From the product of step 7: Glycine <=> Ammonia. Glycine + Tetrahydrofolate + NAD+ <=> 5,10-Methylenetetrahydrofolate + Ammonia + CO2 + NADH + H+ (R01221, EC 1.4.1.27). Catalysed by glycine cleavage system P protein (glycine dehydrogenase): gld (EZMO1_2942); dihydrolipoyl dehydrogenase: dld (EZMO1_1655); glycine cleavage system T protein (aminomethyltransferase): gcvT (EZMO1_2949); glycine cleavage system H protein: gcvH (EZMO1_0553).

[Ubiquinone biosynthesis, O2-independent, prokaryotes, chorismate (+ polyprenyl-PP) => ubiquinol (module M00989, partly present)]
1) Chorismate <=> 4-Hydroxybenzoate. Reaction R01302 (ubiC), as in step 1 of module M00117.
2) 4-Hydroxybenzoate + all-trans-Polyprenyl diphosphate <=> 4-Hydroxy-3-polyprenylbenzoate. Reaction R05000 (ubiA), as in step 2 of module M00117.
3) 4-Hydroxy-3-polyprenylbenzoate <=> 2-Polyprenylphenol. Reaction R04985 (ubiD, ubiX), as in step 3 of module M00117.
4) 2-Polyprenylphenol <=> 2-Polyprenyl-6-hydroxyphenol. 2-Polyprenylphenol + Prephenate + Acceptor <=> 2-Polyprenyl-6-hydroxyphenol + Phenylpyruvate + CO2 + Reduced acceptor (R13439, EC 1.97.1.15). Catalysed by 2-(all-trans-polyprenyl)phenol 6-hydroxylase (prephenate) UbiU: EZMO1_3276; 2-(all-trans-polyprenyl)phenol 6-hydroxylase (prephenate) UbiV: EZMO1_3275.
5) 2-Polyprenyl-6-hydroxyphenol <=> 2-Polyprenyl-6-methoxyphenol. Reaction R08769 (ubiG1), as in step 5 of module M00117.
6) 2-Polyprenyl-6-methoxyphenol <=> 2-Methoxy-6-all-trans-polyprenyl-1,4-benzoquinol. 2-Polyprenyl-6-methoxyphenol + Prephenate + Acceptor <=> 2-Methoxy-6-all-trans-polyprenyl-1,4-benzoquinol + Phenylpyruvate + CO2 + Reduced acceptor (R13440, EC 1.97.1.15). Catalysed by 2-(all-trans-polyprenyl)phenol 6-hydroxylase (prephenate) UbiU: EZMO1_3276; 2-(all-trans-polyprenyl)phenol 6-hydroxylase (prephenate) UbiV: EZMO1_3275.
7) 2-Methoxy-6-all-trans-polyprenyl-1,4-benzoquinol <=> 5-Methoxy-2-methyl-3-(all-trans-polyprenyl)benzene-1,4-diol. Reaction R09737 (ubiE2), as in step 7 of module M00117.
8) 5-Methoxy-2-methyl-3-(all-trans-polyprenyl)benzene-1,4-diol <=> 3-Demethylubiquinol. 5-Methoxy-2-methyl-3-(all-trans-polyprenyl)benzene-1,4-diol + Prephenate + Acceptor <=> 3-Demethylubiquinol + Phenylpyruvate + CO2 + Reduced acceptor (R13441, EC 1.97.1.15). Catalysed by 2-(all-trans-polyprenyl)phenol 6-hydroxylase (prephenate) UbiU: EZMO1_3276; 2-(all-trans-polyprenyl)phenol 6-hydroxylase (prephenate) UbiV: EZMO1_3275.
9) 3-Demethylubiquinol <=> Ubiquinol. Reaction R12657 (ubiG1), as in step 9 of module M00117.

[Lysine biosynthesis, DAP aminotransferase pathway, aspartate => lysine (module M00527, partly present)]
1) L-Aspartate <=> 4-Phospho-L-aspartate. Reaction R00480 (lysC), as in step 1 of module M00018.
2) 4-Phospho-L-aspartate <=> L-Aspartate 4-semialdehyde. Reaction R02291 (asd1, asd2), as in step 2 of module M00018.
3) L-Aspartate 4-semialdehyde <=> (2S,4S)-4-Hydroxy-2,3,4,5-tetrahydrodipicolinate. L-Aspartate 4-semialdehyde + Pyruvate <=> (2S,4S)-4-Hydroxy-2,3,4,5-tetrahydrodipicolinate + H2O (R10147, EC 4.3.3.7). Catalysed by 4-hydroxy-tetrahydrodipicolinate synthase: dapA (EZMO1_3056).
4) (2S,4S)-4-Hydroxy-2,3,4,5-tetrahydrodipicolinate <=> 2,3,4,5-Tetrahydrodipicolinate. 2,3,4,5-Tetrahydrodipicolinate + NAD+ + H2O <=> (2S,4S)-4-Hydroxy-2,3,4,5-tetrahydrodipicolinate + NADH + H+ (R04198, EC 1.17.1.8). Catalysed by 4-hydroxy-tetrahydrodipicolinate reductase: dapB (EZMO1_4293). Alternatively: 2,3,4,5-Tetrahydrodipicolinate + NADP+ + H2O <=> (2S,4S)-4-Hydroxy-2,3,4,5-tetrahydrodipicolinate + NADPH + H+ (R04199, EC 1.17.1.8). Catalysed by 4-hydroxy-tetrahydrodipicolinate reductase: dapB.
5) 2,3,4,5-Tetrahydrodipicolinate <=> LL-2,6-Diaminoheptanedioate. Reaction R07613. No gene is listed for this step.
6) LL-2,6-Diaminoheptanedioate <=> meso-2,6-Diaminoheptanedioate (R02735, EC 5.1.1.7). Catalysed by diaminopimelate epimerase: dapF (EZMO1_4658).
7) meso-2,6-Diaminoheptanedioate <=> L-Lysine. meso-2,6-Diaminoheptanedioate <=> L-Lysine + CO2 (R00451, EC 4.1.1.20). Catalysed by diaminopimelate decarboxylase: lysA1 (EZMO1_0454), lysA2 (EZMO1_4659).

[Ornithine-ammonia cycle (module M00978, partly present)]
1) Ammonia <=> L-Glutamine. ATP + L-Glutamate + Ammonia <=> ADP + Orthophosphate + L-Glutamine (R00253, EC 6.3.1.2). Catalysed by glutamine synthetase: glnA1 (EZMO1_3501), glnA2 (EZMO1_4545).
2) L-Glutamine <=> Carbamoyl phosphate. 2 ATP + L-Glutamine + HCO3- + H2O <=> 2 ADP + Orthophosphate + L-Glutamate + Carbamoyl phosphate (R00575, EC 6.3.5.5). Catalysed by carbamoyl-phosphate synthase large subunit: carB (EZMO1_4291); carbamoyl-phosphate synthase small subunit: carA (EZMO1_4292).
3) Carbamoyl phosphate <=> L-Citrulline. Carbamoyl phosphate + L-Ornithine <=> Orthophosphate + L-Citrulline (R01398, EC 2.1.3.3). Catalysed by ornithine carbamoyltransferase: otc (EZMO1_3576).
4) L-Citrulline <=> N-(L-Arginino)succinate. ATP + L-Citrulline + L-Aspartate <=> AMP + Diphosphate + N-(L-Arginino)succinate (R01954, EC 6.3.4.5). Catalysed by argininosuccinate synthase: argG (EZMO1_3136).
5) N-(L-Arginino)succinate <=> L-Arginine. N-(L-Arginino)succinate <=> Fumarate + L-Arginine (R01086, EC 4.3.2.1). Catalysed by argininosuccinate lyase: argH (EZMO1_0434).
6) L-Arginine <=> CO2 + Ammonia. Reaction R13308. No gene is listed for this step.

[Pantothenate biosynthesis, valine/L-aspartate => pantothenate (module M00119, partly present)]
1) L-Valine <=> 3-Methyl-2-oxobutanoic acid. Reaction R01214 (ilvE), as in step 5 of module M00019.
2) 3-Methyl-2-oxobutanoic acid <=> 2-Dehydropantoate. 5,10-Methylenetetrahydrofolate + 3-Methyl-2-oxobutanoic acid + H2O <=> Tetrahydrofolate + 2-Dehydropantoate (R01226, EC 2.1.2.11). Catalysed by 3-methyl-2-oxobutanoate hydroxymethyltransferase: panB (EZMO1_4673).
3) 2-Dehydropantoate <=> (R)-Pantoate. (R)-Pantoate + NADP+ <=> 2-Dehydropantoate + NADPH + H+ (R02472, EC 1.1.1.169). Catalysed by 2-dehydropantoate 2-reductase: panE (EZMO1_0990).
4) New starting compound: L-Aspartate <=> beta-Alanine. Reaction R00489. No gene is listed for this step.
5) (R)-Pantoate + beta-Alanine <=> Pantothenate. ATP + (R)-Pantoate + beta-Alanine <=> AMP + Diphosphate + Pantothenate (R02473, EC 6.3.2.1). Catalysed by pantoate--beta-alanine ligase: panC (EZMO1_4674).

[Trehalose biosynthesis, D-glucose-1P => trehalose (module M00565, partly present)]
1) D-Glucose 1-phosphate <=> ADP-glucose. ATP + D-Glucose 1-phosphate <=> Diphosphate + ADP-glucose (R00948, EC 2.7.7.27). Catalysed by glucose-1-phosphate adenylyltransferase: glgC (EZMO1_1140).
2) ADP-glucose <=> Amylose. ADP-glucose + Amylose <=> ADP + Amylose (R02421, EC 2.4.1.21). Catalysed by starch synthase: glgA (EZMO1_1141).
3) Amylose <=> Starch (R02110, EC 2.4.1.18). Catalysed by 1,4-alpha-glucan branching enzyme: glgB1 (EZMO1_1134), glgB2 (EZMO1_1137), glgB3 (EZMO1_1142).
4) Starch <=> Maltodextrin. Starch + n H2O <=> (n+1) Maltodextrin (R11261, EC 3.2.1.68). Catalysed by isoamylase: glgX1 (EZMO1_1138), glgX2 (EZMO1_1143).
5) Maltodextrin <=> 1-alpha-D-[(1->4)-alpha-D-Glucosyl](n-1)-alpha-D-glucopyranoside. Reaction R01824. No gene is listed for this step.
6) 1-alpha-D-[(1->4)-alpha-D-Glucosyl](n-1)-alpha-D-glucopyranoside <=> alpha,alpha-Trehalose. Reaction R11256. No gene is listed for this step.

[Tyrosine biosynthesis, chorismate => arogenate => tyrosine (module M00040, partly present)]
1) Chorismate <=> Prephenate (R01715, EC 5.4.99.5). Catalysed by chorismate mutase / prephenate dehydratase: pheA (EZMO1_2734).
2) Prephenate <=> L-Arogenate. Reaction R01731. No gene is listed for this step.
3) L-Arogenate <=> L-Tyrosine. L-Arogenate + NAD+ <=> L-Tyrosine + CO2 + NADH + H+ (R00732, EC 1.3.1.43). Catalysed by cyclohexadieny/prephenate dehydrogenase / 3-phosphoshikimate 1-carboxyvinyltransferase: aroA.

[Further reactions]
- 3-Oxo-OPC8-CoA <=> OPC6-CoA. OPC6-CoA + Acetyl-CoA <=> CoA + 3-Oxo-OPC8-CoA (R07891, EC 2.3.1.16). Catalysed by acetyl-CoA acyltransferase: fadA (EZMO1_1293), EZMO1_1304, fadI (EZMO1_2656).
- 3-Oxo-OPC6-CoA <=> OPC4-CoA. OPC4-CoA + Acetyl-CoA <=> CoA + 3-Oxo-OPC6-CoA (R07895, EC 2.3.1.16). Catalysed by acetyl-CoA acyltransferase: fadA, EZMO1_1304, fadI.
- 3-Oxo-OPC4-CoA <=> (+)-7-Isojasmonic acid CoA. (+)-7-Isojasmonic acid CoA + Acetyl-CoA <=> CoA + 3-Oxo-OPC4-CoA (R07899, EC 2.3.1.16). Catalysed by acetyl-CoA acyltransferase: fadA, EZMO1_1304, fadI.
- Acetyl-CoA <=> Acetoacetyl-CoA. 2 Acetyl-CoA <=> CoA + Acetoacetyl-CoA (R00238, EC 2.3.1.16, 2.3.1.9). Catalysed by acetyl-CoA C-acetyltransferase: fadA, EZMO1_1304, EZMO1_2138; acetyl-CoA acyltransferase: fadA, EZMO1_1304, fadI.
- trans-Anhydromevalonate 5-phosphate <=> Isopentenyl phosphate. trans-Anhydromevalonate 5-phosphate <=> Isopentenyl phosphate + CO2 (R12895, EC 4.1.1.126). Catalysed by flavin prenyltransferase: ubiX.
- D-Fructose 6-phosphate <=> D-Mannose 6-phosphate. D-Mannose 6-phosphate <=> D-Fructose 6-phosphate (R00772, EC 5.3.1.8). Catalysed by mannose-1-phosphate guanylyltransferase / mannose-6-phosphate isomerase: manC (EZMO1_2788).
- D-Mannose 6-phosphate <=> D-Mannose 1-phosphate (R01818, EC 5.4.2.8). Catalysed by phosphomannomutase: manB (EZMO1_2787).
- D-Mannose 1-phosphate <=> GDP-mannose. GTP + D-Mannose 1-phosphate <=> Diphosphate + GDP-mannose (R00885, EC 2.7.7.13). Catalysed by mannose-1-phosphate guanylyltransferase / mannose-6-phosphate isomerase: manC.
- Anthraniloyl-CoA <=> 2-Methylquinolin-4-ol. Anthraniloyl-CoA + 2 Malonyl-CoA <=> 2-Methylquinolin-4-ol + 3 CO2 + 3 CoA (R12049, EC 2.3.1.-). Catalysed by acyl carrier protein: acp1 (EZMO1_0105), acp2 (EZMO1_2979).
- Indoleglycerol phosphate <=> Indole. Indoleglycerol phosphate <=> Indole + D-Glyceraldehyde 3-phosphate (R02340, EC 4.2.1.20). Catalysed by tryptophan synthase alpha chain: trpA; tryptophan synthase beta chain: trpB2, trpB.
- L-Methionine <=> S-Adenosyl-L-methionine. Orthophosphate + Diphosphate + S-Adenosyl-L-methionine <=> ATP + L-Methionine + H2O (R00177, EC 2.5.1.6). Catalysed by S-adenosylmethionine synthetase: metK (EZMO1_0380).
- dTDP-4-dehydro-beta-L-rhamnose <=> dTDP-L-rhamnose. dTDP-L-rhamnose + NADP+ <=> dTDP-4-dehydro-beta-L-rhamnose + NADPH + H+ (R02777, EC 1.1.1.133). Catalysed by dTDP-4-dehydrorhamnose reductase: rfbD (EZMO1_0922).
- Prephenate <=> Phenylpyruvate. Prephenate <=> Phenylpyruvate + H2O + CO2 (R01373, EC 4.2.1.51). Catalysed by chorismate mutase / prephenate dehydratase: pheA.
- Phenylpyruvate <=> L-Phenylalanine. L-Phenylalanine + 2-Oxoglutarate <=> Phenylpyruvate + L-Glutamate (R00694, EC 2.6.1.1, 2.6.1.9). Catalysed by aspartate aminotransferase: aspB1 (EZMO1_2222), aspB2 (EZMO1_4046); histidinol-phosphate aminotransferase: hisC1, hisC2.
- L-Arogenate <=> L-Phenylalanine. L-Arogenate <=> L-Phenylalanine + H2O + CO2 (R00691, EC 4.2.1.51). Catalysed by chorismate mutase / prephenate dehydratase: pheA.
- L-Glutamate + L-Cysteine => gamma-L-Glutamyl-L-cysteine. ATP + L-Glutamate + L-Cysteine <=> ADP + Orthophosphate + gamma-L-Glutamyl-L-cysteine (R00894, EC 6.3.2.2). Catalysed by glutamate---cysteine ligase: gshA (EZMO1_0404).
- trans,trans-Farnesyl diphosphate <=> di-trans,poly-cis-Undecaprenyl diphosphate. trans,trans-Farnesyl diphosphate + 8 Isopentenyl diphosphate <=> di-trans,poly-cis-Undecaprenyl diphosphate + 8 Diphosphate (R06447, EC 2.5.1.31). Catalysed by undecaprenyl diphosphate synthase: uppS (EZMO1_2025).
- trans,trans-Farnesyl diphosphate <=> all-trans-Octaprenyl diphosphate. trans,trans-Farnesyl diphosphate + 5 Isopentenyl diphosphate <=> all-trans-Octaprenyl diphosphate + 5 Diphosphate (R09248, EC 2.5.1.90). Catalysed by octaprenyl-diphosphate synthase: ispB (EZMO1_1512).
- Acyl-carrier protein + Malonyl-CoA <=> Malonyl-[acyl-carrier protein]. Malonyl-CoA + Acyl-carrier protein <=> CoA + Malonyl-[acyl-carrier protein] (R01626, EC 2.3.1.39). Catalysed by [acyl-carrier-protein] S-malonyltransferase: fabD (EZMO1_2981).
- Acetyl-CoA <=> Malonyl-CoA. ATP + Acetyl-CoA + HCO3- <=> ADP + Orthophosphate + Malonyl-CoA (R00742, EC 6.4.1.2). Catalysed by acetyl-CoA carboxylase, biotin carboxylase subunit: accC (EZMO1_3921); acetyl-CoA carboxylase carboxyl transferase subunit alpha: accA (EZMO1_2042); acetyl-CoA carboxylase carboxyl transferase subunit beta: accD (EZMO1_2799); acetyl-CoA carboxylase biotin carboxyl carrier protein: accB (EZMO1_3920).
- Acetate <=> Acetyl-CoA. ATP + Acetate + CoA <=> AMP + Diphosphate + Acetyl-CoA (R00235, EC 6.2.1.1). Catalysed by acetyl-CoA synthetase: acsA (EZMO1_1927), acsS (EZMO1_4681).
- Propanoyl-CoA + Acetyl-CoA <=> 2-Methylacetoacetyl-CoA. Propanoyl-CoA + Acetyl-CoA <=> CoA + 2-Methylacetoacetyl-CoA (R00927, EC 2.3.1.16). Catalysed by acetyl-CoA acyltransferase: fadA, EZMO1_1304, fadI.
- cis-beta-D-Glucosyl-2-hydroxycinnamate <=> cis-2-Hydroxycinnamate. cis-beta-D-Glucosyl-2-hydroxycinnamate + H2O <=> cis-2-Hydroxycinnamate + D-Glucose (R04998, EC 3.2.1.21). Catalysed by beta-glucosidase: bglX1 (EZMO1_0683), bglX2 (EZMO1_0848), bglX3 (EZMO1_4772).
- Acetaldehyde <=> Acetate. Acetaldehyde + NADP+ + H2O <=> Acetate + NADPH + H+ (R00711, EC 1.2.1.-). Catalysed by aldehyde dehydrogenase: adlB (EZMO1_2611).
- Malonyl-CoA <=> Dodecanoyl-[acyl-carrier protein]. Malonyl-CoA + Acetyl-CoA <=> Dodecanoyl-[acyl-carrier protein] (R11671). Catalysed by 3-oxoacyl-[acyl-carrier protein] reductase: fabG3 (EZMO1_2980), fabG4 (EZMO1_3698); [acyl-carrier-protein] S-malonyltransferase: fabD.
- L-Aspartate <=> Oxaloacetate. L-Aspartate + 2-Oxoglutarate <=> Oxaloacetate + L-Glutamate (R00355, EC 2.6.1.1). Catalysed by aspartate aminotransferase: aspB1, aspB2.
- Oxaloacetate <=> Phosphoenolpyruvate. ATP + Oxaloacetate <=> ADP + Phosphoenolpyruvate + CO2 (R00341, EC 4.1.1.49). Catalysed by phosphoenolpyruvate carboxykinase (ATP): pckA (EZMO1_0399).
- Phosphoenolpyruvate + Glycerone <=> Pyruvate + Glycerone phosphate (R01012, EC 2.7.1.121). Catalysed by phosphoenolpyruvate---glycerone phosphotransferase subunit DhaK: dhaK (EZMO1_4504).
- Pyruvate <=> Phosphoenolpyruvate. ATP + Pyruvate + H2O <=> AMP + Phosphoenolpyruvate + Orthophosphate (R00199, EC 2.7.9.2). Catalysed by pyruvate, water dikinase: ppsA (EZMO1_2390).
- Pyruvate <=> Phosphoenolpyruvate. ATP + Pyruvate <=> ADP + Phosphoenolpyruvate (R00200, EC 2.7.1.40). Catalysed by pyruvate kinase: pyk (EZMO1_2694), pk1 (EZMO1_3624), pk2 (EZMO1_4264).
- Pyruvate <=> Acetyl-CoA. Pyruvate + CoA + NAD+ <=> Acetyl-CoA + CO2 + NADH + H+ (R00209, EC 1.2.1.104). Catalysed by pyruvate dehydrogenase E1 component: aceE (EZMO1_0472); dihydrolipoyl dehydrogenase: dld; pyruvate dehydrogenase E2 component (dihydrolipoyllysine-residue acetyltransferase): aceF (EZMO1_0473).
- Pyruvate <=> Acetyl-CoA. 2 Reduced ferredoxin + Acetyl-CoA + CO2 + 2 H+ <=> 2 Oxidized ferredoxin + Pyruvate + CoA (R01196, EC 1.2.7.1). Catalysed by pyruvate ferredoxin oxidoreductase alpha subunit: porA (EZMO1_3429); pyruvate ferredoxin oxidoreductase beta subunit: porB (EZMO1_3430); pyruvate ferredoxin oxidoreductase gamma subunit: porC (EZMO1_3428); pyruvate-ferredoxin/flavodoxin oxidoreductase: nifJ (EZMO1_0669).
- 4-Coumarate <=> 4-Hydroxystyrene. 4-Coumarate <=> 4-Hydroxystyrene + CO2 (R02952, EC 4.1.1.102). Catalysed by flavin prenyltransferase: ubiX.
- L-Tyrosine <=> 3-(4-Hydroxyphenyl)pyruvate. L-Tyrosine + 2-Oxoglutarate <=> 3-(4-Hydroxyphenyl)pyruvate + L-Glutamate (R00734, EC 2.6.1.1, 2.6.1.9). Catalysed by aspartate aminotransferase: aspB1, aspB2; histidinol-phosphate aminotransferase: hisC1, hisC2.
- Dimethylallyl diphosphate <=> tRNA containing 6-isopentenyladenosine. Dimethylallyl diphosphate + tRNA adenine <=> Diphosphate + tRNA containing 6-isopentenyladenosine (R01122, EC 2.5.1.75). Catalysed by tRNA dimethylallyltransferase: miaA (EZMO1_0496).
- Dimethylallyl diphosphate <=> 1-Hydroxy-2-methyl-2-butenyl 4-diphosphate. Dimethylallyl diphosphate + 2 Oxidized ferredoxin + H2O <=> 1-Hydroxy-2-methyl-2-butenyl 4-diphosphate + 2 Reduced ferredoxin + 2 H+ (R08210, EC 1.17.7.4). Catalysed by 4-hydroxy-3-methylbut-2-en-1-yl diphosphate reductase: ispH.
- (S)-2-Acetolactate <=> (R)-Acetoin. (S)-2-Acetolactate <=> (R)-Acetoin + CO2 (R02948, EC 4.1.1.5). Catalysed by acetolactate decarboxylase: aad (EZMO1_4055).
- L-Valine <=> 3-Methyl-2-oxobutanoic acid. L-Valine + Pyruvate <=> 3-Methyl-2-oxobutanoic acid + L-Alanine (R01215, EC 2.6.1.66). Catalysed by valine--pyruvate aminotransferase: avtA (EZMO1_3574); alanine-synthesizing transaminase: alaA (EZMO1_3590).
- L-Valine <=> 3-Methyl-2-oxobutanoic acid. L-Valine + H2O + NAD+ <=> 3-Methyl-2-oxobutanoic acid + Ammonia + NADH + H+ (R01434, EC 1.4.1.9). Catalysed by leucine dehydrogenase: dhlE (EZMO1_4810).
- L-Isoleucine <=> (S)-3-Methyl-2-oxopentanoic acid. L-Isoleucine + NAD+ + H2O <=> (S)-3-Methyl-2-oxopentanoic acid + Ammonia + NADH + H+ (R02196, EC 1.4.1.9). Catalysed by leucine dehydrogenase: dhlE.
- 2-Oxoglutarate <=> Succinyl-CoA. 2-Oxoglutarate + CoA + NAD+ <=> Succinyl-CoA + CO2 + NADH + H+ (R08549, EC 1.2.1.105). Catalysed by 2-oxoglutarate dehydrogenase E1 component: ogd (EZMO1_1653); dihydrolipoyl dehydrogenase: dld; 2-oxoglutarate dehydrogenase E2 component (dihydrolipoamide succinyltransferase): dlsT (EZMO1_1654).
- L-Glutamate <=> 2-Oxoglutarate. 2 L-Glutamate + NADP+ <=> L-Glutamine + 2-Oxoglutarate + NADPH + H+ (R00114, EC 1.4.1.13). Catalysed by glutamate synthase (NADPH) large chain: gltB (EZMO1_3930); glutamate synthase (NADPH) small chain: gltD (EZMO1_3929).
- L-Glutamate <=> L-Glutamyl 5-phosphate. ATP + L-Glutamate <=> ADP + L-Glutamyl 5-phosphate (R00239, EC 2.7.2.11). Catalysed by glutamate 5-kinase: proB (EZMO1_1517).
- L-Glutamate <=> N-Acetyl-L-glutamate. Acetyl-CoA + L-Glutamate <=> CoA + N-Acetyl-L-glutamate (R00259, EC 2.3.1.1). Catalysed by glutamate N-acetyltransferase / amino-acid N-acetyltransferase: argJ (EZMO1_3157); amino-acid N-acetyltransferase: argAB (EZMO1_4538).
- N-Acetyl-L-glutamate <=> N-Acetyl-L-glutamate 5-phosphate. ATP + N-Acetyl-L-glutamate <=> ADP + N-Acetyl-L-glutamate 5-phosphate (R02649, EC 2.7.2.8). Catalysed by acetylglutamate kinase: argB (EZMO1_0149).
- Uroporphyrinogen I <=> Coproporphyrinogen I. Uroporphyrinogen I <=> Coproporphyrinogen I + 4 CO2 (R04972, EC 4.1.1.37). Catalysed by uroporphyrinogen decarboxylase: hemE.
- Heme <=> Heme O. Heme + H2O + trans,trans-Farnesyl diphosphate <=> Heme O + Diphosphate (R07411, EC 2.5.1.141). Catalysed by heme o synthase: cyoE (EZMO1_0066).
- Heme O <=> Heme A. Heme O + H2O + 2 Acceptor <=> Heme A + 2 Reduced acceptor (R07412, EC 1.17.99.9). Catalysed by heme a synthase: cox15 (EZMO1_0065).
- 3-Phospho-D-glycerate <=> 3-Phospho-D-glyceroyl phosphate. ATP + 3-Phospho-D-glycerate <=> ADP + 3-Phospho-D-glyceroyl phosphate (R01512, EC 2.7.2.3). Catalysed by phosphoglycerate kinase: pgk (EZMO1_0368).
- 3-Phospho-D-glycerate <=> 3-Phosphonooxypyruvate. 3-Phospho-D-glycerate + NAD+ <=> 3-Phosphonooxypyruvate + NADH + H+ (R01513, EC 1.1.1.95). Catalysed by D-3-phosphoglycerate dehydrogenase / 2-oxoglutarate reductase: serA (EZMO1_0229).
- L-Serine <=> Pyruvate. L-Serine <=> Pyruvate + Ammonia (R00220, EC 4.3.1.17, 4.3.1.19). Catalysed by L-serine dehydratase: sdhL1 (EZMO1_2672), sdhL2 (EZMO1_2941); threonine dehydratase: ilvA (EZMO1_0896), tdcB (EZMO1_2393).
- L-Serine <=> O-Phospho-L-serine. O-Phospho-L-serine + H2O <=> L-Serine + Orthophosphate (R00582, EC 3.1.3.3). Catalysed by phosphoserine phosphatase: serB (EZMO1_4875); phosphoserine / homoserine phosphotransferase: thrH.
- O-Phospho-L-serine <=> 3-Phosphonooxypyruvate. O-Phospho-L-serine + 2-Oxoglutarate <=> 3-Phosphonooxypyruvate + L-Glutamate (R04173, EC 2.6.1.52). Catalysed by phosphoserine aminotransferase: serC (EZMO1_2735).
- L-Cystathionine <=> L-Homocysteine. L-Cystathionine + H2O <=> L-Homocysteine + Ammonia + Pyruvate (R01286, EC 4.4.1.13). Catalysed by cysteine-S-conjugate beta-lyase: patB (EZMO1_1341).
- L-Homocysteine <=> L-Methionine. 5-Methyltetrahydrofolate + L-Homocysteine <=> Tetrahydrofolate + L-Methionine (R00946, EC 2.1.1.13). Catalysed by 5-methyltetrahydrofolate--homocysteine methyltransferase: metH (EZMO1_2697).
- 2-(2'-Methylthio)ethylmalic acid <=> 3-(2'-Methylthio)ethylmalic acid (R08620, EC 4.2.1.170). Catalysed by 3-isopropylmalate/(R)-2-methylmalate dehydratase large subunit: leuC.
- 2-Oxo-5-methylthiopentanoic acid <=> Homomethionine. 2-Oxo-5-methylthiopentanoic acid + L-Amino acid <=> Homomethionine + 2-Oxo acid (R08622, EC 2.6.1.-). Catalysed by branched-chain amino acid aminotransferase: ilvE.
- L-Homocysteine <=> L-Methionine. 5-Methyltetrahydropteroyltri-L-glutamate + L-Homocysteine <=> Tetrahydropteroyltri-L-glutamate + L-Methionine (R04405, EC 2.1.1.14). Catalysed by 5-methyltetrahydropteroyltriglutamate--homocysteine methyltransferase: metE (EZMO1_4048).
- D-Glycerate <=> 2-Phospho-D-glycerate. D-Glycerate + ATP <=> 2-Phospho-D-glycerate + ADP (R08572, EC 2.7.1.165). Catalysed by glycerate 2-kinase: glxK (EZMO1_3409).
- 2-Phospho-D-glycerate <=> Phosphoenolpyruvate. 2-Phospho-D-glycerate <=> Phosphoenolpyruvate + H2O (R00658, EC 4.2.1.11). Catalysed by enolase 1/2/3: eno1 (EZMO1_2046), eno2 (EZMO1_3491).
- 2-Phospho-D-glycerate <=> 3-Phospho-D-glycerate (R01518, EC 5.4.2.12). Catalysed by 2,3-bisphosphoglycerate-independent phosphoglycerate mutase: gpmI (EZMO1_0784).
- Ammonia <=> Carbamoyl phosphate. ATP + Ammonia + HCO3- <=> ADP + Carbamoyl phosphate + H2O (R00150, EC 2.7.2.2). Catalysed by carbamate kinase: arcC1 (EZMO1_3416), arcC2 (EZMO1_3577), arcC3 (EZMO1_3756).
